Polyprenyl Metabolism in an organism or community that the file does not name
Subsystem of SRR9206304.asm1 (Gibbons-Lab/2021_microbiome_course_data), a genome-scale metabolic model of an organism or community that the file does not name. It holds 8 reactions and 4 genes.
The model file names no subsystems; reactions are grouped by the subsystem or pathway that their identifiers have in BiGG, VMH, KEGG or MetaCyc, so a group may be only a fragment of its pathway.

1. HMEDS
   2-C-methyl-D-erythritol 2,4-cyclodiphosphate + 2 Reduced ferredoxin -> 2 Oxidized ferredoxin + H2O + Hmbpp c  (cytosol)
   Genes: k141_57_42

2. HMEDR
   2 H+ + Hmbpp c + Nicotinamide adenine dinucleotide - reduced -> H2O + Isopentenyl diphosphate + Nicotinamide adenine dinucleotide  (cytosol)
   Genes: k141_204_55

3. DCPDPS
   Farnesyl diphosphate + 7 Isopentenyl diphosphate -> (E,E,E,E,E,E,E,Z,Z) Decaprenyl diphosphate + 7 Diphosphate  (cytosol)

4. UDPDPS2
   (E,E,E,E,E,E,E,Z,Z) Decaprenyl diphosphate + Isopentenyl diphosphate + H+ -> Diphosphate + Undecaprenyl diphosphate  (cytosol)
   Genes: k141_148_16

5. Decaprenyl synthase (DPPS), EC 2.5.1.91
   Farnesyl diphosphate + 7 Isopentenyl diphosphate -> All trans Decaprenyl diphosphate + 7 Diphosphate  (cytosol)
   Genes: k141_111_40 or k141_148_16

6. Undecaprenyl-diphosphate synthase (UDPDPS)
   All trans Decaprenyl diphosphate + Isopentenyl diphosphate + H+ -> Diphosphate + Undecaprenyl diphosphate  (cytosol)
   Genes: k141_148_16

7. IPDPUDCT
   Geranylgeranyl diphosphate + 7 Isopentenyl diphosphate + H+ -> 7 Diphosphate + Undecaprenyl diphosphate  (cytosol)
   Genes: k141_148_16

8. 2C-methyl-D-erythritol 2,4 cyclodiphosphate dehydratase (MECDPDH)
   2-C-methyl-D-erythritol 2,4-cyclodiphosphate + H+ -> 1-hydroxy-2-methyl-2-(E)-butenyl 4-diphosphate + H2O  (cytosol)
   Genes: k141_57_42